Respiration in Bacteroides fragilis 638R
Subsystem of Bacteroides fragilis 638R (maitevs/proyecto_redes), a genome-scale metabolic model of Bacteroides fragilis 638R. It holds 3 reactions.
The model file names no subsystems; reactions are grouped by the subsystem or pathway that their identifiers have in BiGG, VMH, KEGG or MetaCyc, so a group may be only a fragment of its pathway.

- Reduced-Ferredoxin -> Oxidized-Ferredoxin + Hydrogen in the cytosol. Hydrogen:ferredoxin oxidoreductase, no gene assigned.
- ADP [cytosol] + 4 Proton [periplasm] + Hydrogenphosphate [cytosol] -> ATP-energy [cytosol] + Water [cytosol] + 3 Proton [cytosol]. ATP synthase (four protons for one ATP), periplasmatic, no gene assigned.
- 4.5 Proton [cytosol] + Nicotinamide adenine dinucleotide - reduced [cytosol] + Ubiquinone-8 [cytosol] -> 3.5 Proton [periplasm] + Nicotinamide adenine dinucleotide [cytosol] + Ubiquinol-8 [cytosol]. NADH dehydrogenase (ubiquinone-8 & 3.5 protons), periplasmatic, no gene assigned.